AGORA2 Salmonella enterica subsp enterica serovar Enteritidis str SE15 1: Glycine, serine, alanine, and threonine metabolism
Organism: Salmonella enterica subsp enterica serovar Enteritidis str SE15 1
21 reactions and 38 genes.

1. Aminoacetone:Oxygen Oxidoreductase (Deaminating) (Flavin-Containing), EC 1.4.3.21, 1.4.3.4, 1.4.3.6
   ammonioacetone + H2O + O2 -> Hydrogen peroxide + methylglyoxal + Ammonium  (cytosol)
   Genes: WP_001094307.1

2. aspartate kinase, irreversible
   L-aspartate + ATP -> 4-Phospho-L-aspartate + ADP  (cytosol)
   Genes: 925126.3.2234.peg or 925126.3.4361.peg or 925126.3.743.peg

3. aspartate-semialdehyde dehydrogenase, EC 1.2.1.11
   L-Aspartate 4-semialdehyde + NADP+ + phosphate <-> 4-Phospho-L-aspartate + H+ + NADPH  (cytosol)
   Genes: 925126.3.3594_2.peg

4. Choline sulfate sulfohydrolase, EC 3.1.6.6
   Choline sulfate + H2O -> Choline + H+ + sulfate  (cytosol)
   Genes: SEEE151_RS29955

5. choline dehydrogenase, EC 1.1.1.-, 1.1.1.1
   Choline + NAD+ -> betaine aldehyde + H+ + NADH  (cytosol)
   Genes: WP_000645184.1 or SEEE151_RS45540 or SEEE151_RS39810 or WP_000152558.1 or WP_000864924.1 or SEEE151_RS24210

6. homoserine dehydrogenase (NADH), EC 1.1.1.3
   L-homoserine + NAD+ <-> L-Aspartate 4-semialdehyde + H+ + NADH  (cytosol)
   Genes: 925126.3.2234_1.peg or 925126.3.743_1.peg

7. homoserine dehydrogenase (NADPH), EC 1.1.1.3
   L-homoserine + NADP+ <-> L-Aspartate 4-semialdehyde + H+ + NADPH  (cytosol)
   Genes: 925126.3.2234.peg or 925126.3.743.peg

8. homoserine kinase, EC 2.7.1.39
   ATP + L-homoserine -> ADP + H+ + O-phosphonato-L-homoserine(2-)  (cytosol)
   Genes: 925126.3.2235_6.peg

9. Threonine Synthase, EC 4.2.3.1
   H2O + O-phosphonato-L-homoserine(2-) -> phosphate + L-threonine  (cytosol)
   Genes: 925126.3.2236.peg

10. Threonine aldolase
   L-threonine -> Acetaldehyde + Glycine  (cytosol)
   Genes: 925126.3.3029.peg

11. glycine-cleavage complex, EC 1.4.4.2
   Glycine + H+ + Lipoylprotein -> S-Aminomethyldihydrolipoylprotein + CO2  (cytosol)
   Genes: SEEE151_RS31675

12. glycine cleavage complex, EC 2.1.2.10
   S-Aminomethyldihydrolipoylprotein + 5,6,7,8-Tetrahydrofolate -> Dihydrolipolprotein + 5,10-Methylenetetrahydrofolate + Ammonium  (cytosol)
   Genes: (SEEE151_RS31665 and SEEE151_RS31670) or (SEEE151_RS36650 or WP_001028590.1)

13. glycine-cleavage complex, EC 1.8.1.4
   Dihydrolipolprotein + NAD+ -> H+ + Lipoylprotein + NADH  (cytosol)
   Genes: (SEEE151_RS31670 and SEEE151_RS31675) or (unknown gene and SEEE151_RS31670 and unknown gene) or WP_000972965.1

14. Glycine Hydroxymethyltransferase, Reversible, EC 2.1.2.1
   L-serine + 5,6,7,8-Tetrahydrofolate <-> Glycine + H2O + 5,10-Methylenetetrahydrofolate  (cytosol)
   Genes: 925126.3.4684.peg or 925126.3.738.peg

15. glycine C-acetyltransferase irreversible
   Acetyl-CoA + Glycine -> L-2-amino-3-oxobutanoic acid + CoA  (cytosol)
   Genes: 925126.3.2901_4.peg

16. L-threonine dehydrogenase, EC 1.1.1.103
   NAD+ + L-threonine -> L-2-amino-3-oxobutanoic acid + H+ + NADH  (cytosol)
   Genes: 925126.3.2902.peg

17. L-Threonine Deaminase, EC 4.3.1.19
   L-threonine -> 2-Oxobutanoate + Ammonium  (cytosol)
   Genes: 925126.3.475_2.peg or 925126.3.631_3.peg

18. O-carbamoyl-L-serine ammonia-lyase (decarboxylating; pyruvate-forming)
   H2O + H+ + O-Carbamoyl-L-serine <-> CO2 + 2 Ammonium + Pyruvate  (cytosol)
   Genes: WP_000443206.1 or WP_000624273.1 or WP_000626384.1

19. Phosphoserine Transaminase, EC 2.6.1.52
   3-phosphonatooxypyruvate(3-) + L-glutamate -> 2-Oxoglutarate + O-Phospho-L-serine  (cytosol)
   Genes: 925126.3.2989_2.peg

20. Phosphoserine Phosphatase (L-Serine), EC 3.1.3.3
   H2O + O-Phospho-L-serine -> phosphate + L-serine  (cytosol)
   Genes: 925126.3.2210_4.peg or 925126.3.2211_4.peg or 925126.3.3800_4.peg

21. d_Serine deaminase, EC 4.3.1.18
   D-serine -> Ammonium + Pyruvate  (cytosol)
   Genes: WP_000427986.1 or SEEE151_RS37105